nodulatedPlant (diCenzo-Lab/011_2023_Soybean_FBA): bja00561
Organism: an organism or community that the file does not name
5 reactions and 9 genes.
The model file names no subsystems; reactions are grouped by the subsystem or pathway that their identifiers have in BiGG, VMH, KEGG or MetaCyc, so a group may be only a fragment of its pathway.

1. Bacteroid_ALCD19
   Bacteroid_glyc + Bacteroid_nad <-> Bacteroid_glyald + Bacteroid_h + Bacteroid_nadh  (cytosol)

2. Bacteroid_GLYCDH
   Bacteroid_glyald + Bacteroid_h2o + Bacteroid_nad -> Bacteroid_glyc__R + 2 Bacteroid_h + Bacteroid_nadh  (cytosol)
   Genes: Bacteroid_bll4784 or (Bacteroid_bll6322 or Bacteroid_bll7607 or Bacteroid_blr2816 or Bacteroid_blr3776 or Bacteroid_blr5873)

3. Bacteroid_GLYCDx
   Bacteroid_glyc + Bacteroid_nad <-> Bacteroid_dha + Bacteroid_h + Bacteroid_nadh  (cytosol)

4. Bacteroid_DHAK
   Bacteroid_atp + Bacteroid_dha -> Bacteroid_adp + Bacteroid_dhap + Bacteroid_h  (cytosol)
   Genes: Bacteroid_blr3572 and Bacteroid_blr3577

5. Bacteroid_GLYK
   Bacteroid_atp + Bacteroid_glyc -> Bacteroid_adp + Bacteroid_glyc3p + Bacteroid_h  (cytosol)
   Genes: Bacteroid_blr1410